Energy Metabolism in an organism or community that the file does not name
Subsystem of 230_or_mb1_mdr_rdr_dp_mb2_lib_bz_fix (JorgeAEP/JorgeEspejel_MasterThesis), a genome-scale metabolic model of an organism or community that the file does not name. It holds 3 reactions and 5 genes.
The model file names no subsystems; reactions are grouped by the subsystem or pathway that their identifiers have in BiGG, VMH, KEGG or MetaCyc, so a group may be only a fragment of its pathway.

1. Menaquinone cytochrome oxidoreductase (periplasmic) 3 proton translocated / 2e- (CYTMQOR3pp)
   2 Ferricytochrome c [cytosol] + H+ [cytosol] + Menaquinol 8 [cytosol] => 2 Ferrocytochrome C [cytosol] + 3 H+ [periplasm] + Menaquinone 8 [cytosol]
   Genes: OLAFBI_03696 and OLAFBI_03697

2. Menaquinone:FAD oxidoreductase (FADMQOR)
   FADH2 + Menaquinone 8 => FAD + Menaquinol 8  (cytosol)
   Genes: OLAFBI_01528 or (OLAFBI_01528 and OLAFBI_03519)

3. Hydrogenase (menaquinone8: 2 protons) (HYD2)
   Hydrogen [cytosol] + 2 H+ [cytosol] + Menaquinone 8 [cytosol] => 2 H+ [extracellular space] + Menaquinol 8 [cytosol]
   Genes: OLAFBI_04679